Pathway: Biosynthesis of nucleotide sugars - Ectothiorhodospira sp. BSL-9
KEGG pathway ebs01250
Organism: Ectothiorhodospira sp. BSL-9 (Prokaryotes > Bacteria > other Gammaproteobacteria > Ectothiorhodospira)
Projected from a reference pathway through KEGG orthologs, so not all of it need apply to this organism.
Only part of this genome's gene assignments is listed here.
Class: Pathway map

UDP-MurNAc biosynthesis, Fru-6P => UDP-MurNAc (module M00995, complete in this genome)
1) D-Fructose 6-phosphate => D-Glucosamine 6-phosphate. L-Glutamine + D-Fructose 6-phosphate <=> L-Glutamate + D-Glucosamine 6-phosphate (R00768, EC 2.6.1.16). Catalysed by glutamine---fructose-6-phosphate transaminase (isomerizing): ECTOBSL9_1174.
2) D-Glucosamine 6-phosphate => alpha-D-Glucosamine 1-phosphate. alpha-D-Glucosamine 1-phosphate <=> D-Glucosamine 6-phosphate (R02060, EC 5.4.2.10). Catalysed by phosphoglucosamine mutase: glmM (ECTOBSL9_0158).
3) alpha-D-Glucosamine 1-phosphate => N-Acetyl-alpha-D-glucosamine 1-phosphate. Acetyl-CoA + alpha-D-Glucosamine 1-phosphate <=> CoA + N-Acetyl-alpha-D-glucosamine 1-phosphate (R05332, EC 2.3.1.157). Catalysed by bifunctional UDP-N-acetylglucosamine pyrophosphorylase / glucosamine-1-phosphate N-acetyltransferase: glmU (ECTOBSL9_1173).
4) N-Acetyl-alpha-D-glucosamine 1-phosphate => UDP-N-acetyl-alpha-D-glucosamine. UTP + N-Acetyl-alpha-D-glucosamine 1-phosphate <=> Diphosphate + UDP-N-acetyl-alpha-D-glucosamine (R00416, EC 2.7.7.23). Catalysed by bifunctional UDP-N-acetylglucosamine pyrophosphorylase / glucosamine-1-phosphate N-acetyltransferase: glmU.
5) UDP-N-acetyl-alpha-D-glucosamine => UDP-N-acetyl-3-(1-carboxyvinyl)-D-glucosamine. Phosphoenolpyruvate + UDP-N-acetyl-alpha-D-glucosamine <=> UDP-N-acetyl-3-(1-carboxyvinyl)-D-glucosamine + Orthophosphate (R00660, EC 2.5.1.7). Catalysed by UDP-N-acetylglucosamine 1-carboxyvinyltransferase: ECTOBSL9_0436.
6) UDP-N-acetyl-3-(1-carboxyvinyl)-D-glucosamine => UDP-N-acetylmuramate. UDP-N-acetylmuramate + NAD+ <=> UDP-N-acetyl-3-(1-carboxyvinyl)-D-glucosamine + NADH + H+ (R03191, EC 1.3.1.98). Catalysed by UDP-N-acetylmuramate dehydrogenase: ECTOBSL9_0406. Alternatively: UDP-N-acetylmuramate + NADP+ <=> UDP-N-acetyl-3-(1-carboxyvinyl)-D-glucosamine + NADPH + H+ (R03192, EC 1.3.1.98). Catalysed by UDP-N-acetylmuramate dehydrogenase: ECTOBSL9_0406.

CMP-KDO biosynthesis, ribulose-5P => CMP-KDO (module M00063, complete in this genome)
1) D-Ribulose 5-phosphate => D-Arabinose 5-phosphate. D-Arabinose 5-phosphate <=> D-Ribulose 5-phosphate (R01530, EC 5.3.1.13). Catalysed by arabinose-5-phosphate isomerase: ECTOBSL9_0444.
2) D-Arabinose 5-phosphate => 3-Deoxy-D-manno-octulosonate 8-phosphate. 3-Deoxy-D-manno-octulosonate 8-phosphate + Orthophosphate <=> Phosphoenolpyruvate + D-Arabinose 5-phosphate + H2O (R03254, EC 2.5.1.55). Catalysed by 2-dehydro-3-deoxyphosphooctonate aldolase (KDO 8-P synthase): ECTOBSL9_2483.
3) 3-Deoxy-D-manno-octulosonate 8-phosphate => 3-Deoxy-D-manno-octulosonate. 3-Deoxy-D-manno-octulosonate 8-phosphate + H2O <=> 3-Deoxy-D-manno-octulosonate + Orthophosphate (R03350, EC 3.1.3.45). Catalysed by 3-deoxy-D-manno-octulosonate 8-phosphate phosphatase (KDO 8-P phosphatase): ECTOBSL9_0445.
4) 3-Deoxy-D-manno-octulosonate => CMP-3-deoxy-D-manno-octulosonate. CTP + 3-Deoxy-D-manno-octulosonate <=> Diphosphate + CMP-3-deoxy-D-manno-octulosonate (R03351, EC 2.7.7.38). Catalysed by 3-deoxy-manno-octulosonate cytidylyltransferase (CMP-KDO synthetase): ECTOBSL9_0094.

dTDP-L-Rha biosynthesis, Glc-1P => dTDP-L-Rha (module M00793, complete in this genome)
1) D-Glucose 1-phosphate => dTDP-glucose. dTTP + D-Glucose 1-phosphate <=> Diphosphate + dTDP-glucose (R02328, EC 2.7.7.24). Catalysed by glucose-1-phosphate thymidylyltransferase: ECTOBSL9_2205.
2) dTDP-glucose => dTDP-4-oxo-6-deoxy-D-glucose. dTDP-glucose <=> dTDP-4-oxo-6-deoxy-D-glucose + H2O (R06513, EC 4.2.1.46). Catalysed by dTDP-glucose 4,6-dehydratase: ECTOBSL9_2196, ECTOBSL9_2203.
3) dTDP-4-oxo-6-deoxy-D-glucose <=> dTDP-4-dehydro-beta-L-rhamnose (R06514, EC 5.1.3.13). Catalysed by dTDP-4-dehydrorhamnose 3,5-epimerase: ECTOBSL9_2197, ECTOBSL9_2204.
4) dTDP-4-dehydro-beta-L-rhamnose => dTDP-L-rhamnose. dTDP-L-rhamnose + NADP+ <=> dTDP-4-dehydro-beta-L-rhamnose + NADPH + H+ (R02777, EC 1.1.1.133). Catalysed by dTDP-4-dehydrorhamnose reductase: ECTOBSL9_2195.

UDP-MurNAc biosynthesis, anhMurNAc => UDP-MurNAc (module M00996, complete in this genome)
1) 1,6-Anhydro-N-acetyl-beta-muramate => N-Acetylmuramic acid 6-phosphate. ATP + 1,6-Anhydro-N-acetyl-beta-muramate + H2O <=> ADP + N-Acetylmuramic acid 6-phosphate (R12755, EC 2.7.1.170). Catalysed by anhydro-N-acetylmuramic acid kinase: ECTOBSL9_1767.
2) N-Acetylmuramic acid 6-phosphate => N-Acetylmuramate. N-Acetylmuramic acid 6-phosphate + H2O <=> N-Acetylmuramate + Orthophosphate (R11785, EC 3.1.3.105). Catalysed by N-acetyl-D-muramate 6-phosphate phosphatase: ECTOBSL9_2967.
3) N-Acetylmuramate => N-Acetylmuramic acid alpha-1-phosphate. N-Acetylmuramate + ATP <=> N-Acetylmuramic acid alpha-1-phosphate + ADP (R11024, EC 2.7.1.221). Catalysed by N-acetylmuramate 1-kinase: ECTOBSL9_0506.
4) N-Acetylmuramic acid alpha-1-phosphate => UDP-N-acetylmuramate. N-Acetylmuramic acid alpha-1-phosphate + UTP <=> UDP-N-acetylmuramate + Diphosphate (R11025, EC 2.7.7.99). Catalysed by N-acetyl-alpha-D-muramate 1-phosphate uridylyltransferase: ECTOBSL9_0507.

UDP-Glc biosynthesis, Glc => UDP-Glc (module M00549, complete in this genome)
1) alpha-D-Glucose => alpha-D-Glucose 6-phosphate. ATP + alpha-D-Glucose <=> ADP + alpha-D-Glucose 6-phosphate (R01786, EC 2.7.1.2). Catalysed by glucokinase: ECTOBSL9_1691.
2) alpha-D-Glucose 6-phosphate => D-Glucose 1-phosphate. D-Glucose 1-phosphate <=> alpha-D-Glucose 6-phosphate (R00959, EC 5.4.2.2). Catalysed by phosphoglucomutase: ECTOBSL9_3170; phosphomannomutase / phosphoglucomutase: ECTOBSL9_1149.
3) D-Glucose 1-phosphate => UDP-glucose. UTP + D-Glucose 1-phosphate <=> Diphosphate + UDP-glucose (R00289, EC 2.7.7.9). Catalysed by UTP--glucose-1-phosphate uridylyltransferase: ECTOBSL9_2949.

GDP-Man biosynthesis, Fru-6P => GDP-Man (module M01000, complete in this genome)
1) D-Fructose 6-phosphate <=> D-Mannose 6-phosphate. D-Mannose 6-phosphate <=> D-Fructose 6-phosphate (R00772, EC 5.3.1.8). Catalysed by mannose-1-phosphate guanylyltransferase / mannose-6-phosphate isomerase: cpsB (ECTOBSL9_3037).
2) D-Mannose 6-phosphate <=> D-Mannose 1-phosphate (R01818, EC 5.4.2.8). Catalysed by phosphomannomutase: ECTOBSL9_3075; phosphomannomutase / phosphoglucomutase: ECTOBSL9_1149.
3) D-Mannose 1-phosphate => GDP-mannose. GTP + D-Mannose 1-phosphate <=> Diphosphate + GDP-mannose (R00885, EC 2.7.7.13). Catalysed by mannose-1-phosphate guanylyltransferase / mannose-6-phosphate isomerase: cpsB.

UDP-GlcA/GalA biosynthesis, UDP-Glc => UDP-GlcA => UDP-GalA (module M00999, complete in this genome)
1) UDP-glucose => UDP-glucuronate. UDP-glucose + H2O + 2 NAD+ <=> UDP-glucuronate + 2 NADH + 2 H+ (R00286, EC 1.1.1.22). Catalysed by UDPglucose 6-dehydrogenase: ECTOBSL9_1593.
2) UDP-glucuronate <=> UDP-D-galacturonate (R01385, EC 5.1.3.6). Catalysed by UDP-glucuronate 4-epimerase: ECTOBSL9_3076.

ADP-LDmanHep biosynthesis, sedoheptulose-7P => ADP-LDmanHep (module M00064, partly present)
1) Sedoheptulose 7-phosphate <=> D-glycero-beta-D-manno-Heptose 7-phosphate (R05645, EC 5.3.1.28). Catalysed by D-sedoheptulose 7-phosphate isomerase: ECTOBSL9_0423.
2) D-glycero-beta-D-manno-Heptose 7-phosphate => D-glycero-beta-D-manno-Heptose 1,7-bisphosphate. ATP + D-glycero-beta-D-manno-Heptose 7-phosphate <=> ADP + D-glycero-beta-D-manno-Heptose 1,7-bisphosphate (R05646, EC 2.7.1.167). Catalysed by D-beta-D-heptose 7-phosphate kinase / D-beta-D-heptose 1-phosphate adenosyltransferase: ECTOBSL9_0463.
3) D-glycero-beta-D-manno-Heptose 1,7-bisphosphate => D-glycero-beta-D-manno-Heptose 1-phosphate. D-glycero-beta-D-manno-Heptose 1,7-bisphosphate + H2O <=> D-glycero-beta-D-manno-Heptose 1-phosphate + Orthophosphate (R05647, EC 3.1.3.82). Catalysed by D-glycero-D-manno-heptose 1,7-bisphosphate phosphatase: ECTOBSL9_0846.
4) D-glycero-beta-D-manno-Heptose 1-phosphate => ADP-D-glycero-beta-D-manno-heptose. ATP + D-glycero-beta-D-manno-Heptose 1-phosphate <=> Diphosphate + ADP-D-glycero-beta-D-manno-heptose (R05644, EC 2.7.7.70). Catalysed by D-beta-D-heptose 7-phosphate kinase / D-beta-D-heptose 1-phosphate adenosyltransferase: ECTOBSL9_0463.
5) ADP-D-glycero-beta-D-manno-heptose => ADP-L-glycero-beta-D-manno-heptose. Reaction R05176.

GDP-DDmanHep biosynthesis, sedoheptulose-7P => GDP-DDmanHep (module M01028, partly present)
1) Sedoheptulose 7-phosphate <=> D-glycero-alpha-D-manno-Heptose 7-phosphate (R09769, EC 5.3.1.28). Catalysed by D-sedoheptulose 7-phosphate isomerase: ECTOBSL9_0423.
2) D-glycero-alpha-D-manno-Heptose 7-phosphate => D-glycero-alpha-D-manno-Heptose 1,7-bisphosphate. Reaction R09770.
3) D-glycero-alpha-D-manno-Heptose 1,7-bisphosphate => D-glycero-alpha-D-manno-Heptose 1-phosphate. D-glycero-alpha-D-manno-Heptose 1,7-bisphosphate + H2O <=> D-glycero-alpha-D-manno-Heptose 1-phosphate + Orthophosphate (R09771, EC 3.1.3.83). Catalysed by D-glycero-D-manno-heptose 1,7-bisphosphate phosphatase: ECTOBSL9_0846.
4) D-glycero-alpha-D-manno-Heptose 1-phosphate => GDP-D-glycero-alpha-D-manno-heptose. Reaction R09772.

UDP-GalNAcA biosynthesis, UDP-GlcNAc => UDP-GalNAcA (module M01036, partly present)
1) UDP-N-acetyl-alpha-D-glucosamine => UDP-N-acetyl-2-amino-2-deoxy-D-glucuronate. UDP-N-acetyl-alpha-D-glucosamine + 2 NAD+ + H2O <=> UDP-N-acetyl-2-amino-2-deoxy-D-glucuronate + 2 NADH + 2 H+ (R00421, EC 1.1.1.136). Catalysed by UDP-N-acetyl-D-glucosamine/UDP-N-acetyl-D-galactosamine dehydrogenase: ECTOBSL9_3077.
2) UDP-N-acetyl-2-amino-2-deoxy-D-glucuronate <=> UDP-N-acetyl-D-galactosaminuronic acid. Reaction R08706.
3) From the substrate of step 1: UDP-N-acetyl-alpha-D-glucosamine <=> UDP-N-acetyl-D-galactosamine. Reaction R00418.
4) UDP-N-acetyl-D-galactosamine => UDP-N-acetyl-D-galactosaminuronic acid. UDP-N-acetyl-D-galactosamine + 2 NAD+ + H2O <=> UDP-N-acetyl-D-galactosaminuronic acid + 2 NADH + 2 H+ (R06894, EC 1.1.1.-). Catalysed by UDP-N-acetyl-D-glucosamine/UDP-N-acetyl-D-galactosamine dehydrogenase: ECTOBSL9_3077.

Further reactions
- GDP-4-dehydro-6-deoxy-D-mannose => GDP-4-amino-4,6-dideoxy-alpha-D-mannose. GDP-4-amino-4,6-dideoxy-alpha-D-mannose + 2-Oxoglutarate <=> GDP-4-dehydro-6-deoxy-D-mannose + L-Glutamate (R10460, EC 2.6.1.102). Catalysed by perosamine synthetase: ECTOBSL9_2783.
- dTDP-4-oxo-6-deoxy-D-glucose => dTDP-4-amino-4,6-dideoxy-D-galactose. dTDP-4-amino-4,6-dideoxy-D-galactose + 2-Oxoglutarate <=> dTDP-4-oxo-6-deoxy-D-glucose + L-Glutamate (R04438, EC 2.6.1.59). Catalysed by dTDP-4-amino-4,6-dideoxygalactose transaminase: ECTOBSL9_2211.
- UDP-N-acetyl-alpha-D-glucosamine <=> UDP-N-acetyl-D-mannosamine (R00420, EC 5.1.3.14). Catalysed by UDP-N-acetylglucosamine 2-epimerase (non-hydrolysing): ECTOBSL9_1539.
- UDP-glucose <=> UDP-alpha-D-galactose (R00291, EC 5.1.3.2). Catalysed by UDP-glucose 4-epimerase: ECTOBSL9_1592, ECTOBSL9_2781.
- D-Glucose 1-phosphate => ADP-glucose. ATP + D-Glucose 1-phosphate <=> Diphosphate + ADP-glucose (R00948, EC 2.7.7.27). Catalysed by glucose-1-phosphate adenylyltransferase: glgC (ECTOBSL9_2988).
- alpha-D-Glucose 6-phosphate <=> D-Fructose 6-phosphate (R13199, EC 5.3.1.9). Catalysed by glucose-6-phosphate isomerase: pgi (ECTOBSL9_1909).
- N-Acetyl-D-glucosamine => N-Acetyl-alpha-D-glucosamine 1-phosphate. N-Acetyl-D-glucosamine + ATP <=> N-Acetyl-alpha-D-glucosamine 1-phosphate + ADP (R08968, EC 2.7.1.162, 2.7.1.-). Catalysed by N-acetylmuramate 1-kinase: ECTOBSL9_0506.
- D-Fructose => D-Fructose 6-phosphate. ATP + D-Fructose <=> ADP + D-Fructose 6-phosphate (R00760, EC 2.7.1.4). Catalysed by fructokinase: ECTOBSL9_1135.

Modules complete in this genome
- CMP-KDO biosynthesis, ribulose-5P => CMP-KDO (M00063)
- UDP-Glc biosynthesis, Glc => UDP-Glc (M00549)
- dTDP-L-Rha biosynthesis, Glc-1P => dTDP-L-Rha (M00793)
- UDP-GlcNAc biosynthesis, prokaryotes, Fru-6P => UDP-GlcNAc (M00909)
- UDP-MurNAc biosynthesis, Fru-6P => UDP-MurNAc (M00995)
- UDP-GlcA/GalA biosynthesis, UDP-Glc => UDP-GlcA => UDP-GalA (M00999)
- UDP-MurNAc biosynthesis, anhMurNAc => UDP-MurNAc (M00996)
- GDP-Man biosynthesis, Fru-6P => GDP-Man (M01000)
